One subsystem of YH_bin_27_pep (JianfengLiu1/Biohydrogen_GEMs_iMeta), a genome-scale metabolic model of an organism or community that the file does not name: 6 reactions.
The model file names no subsystems; reactions are grouped by the subsystem or pathway that their identifiers have in BiGG, VMH, KEGG or MetaCyc, so a group may be only a fragment of its pathway.

1. FAD_11
   CoA + FAD + NAD+ + Octanoyl-CoA (n-C8:0CoA) + 2 H+ → Acetyl-CoA + FADH2 + Hexacosanoyl-CoA + NADH  (cytosol)

2. FAD_12
   CoA + FAD + Hexacosanoyl-CoA + NAD+ → Acetyl-CoA + Butanoyl-CoA + FADH2 + NADH + 2 H+  (cytosol)

3. FAD_13
   Butanoyl-CoA + CoA + FAD + 3 H2O + NAD+ → 2 Acetyl-CoA + FADH2 + 3 H+ + NADH  (cytosol)

4. Fatty acid oxidation (tetradecanoate)
   ATP + 7 CoA + 6 FAD + 6 H2O + 6 NAD+ + Tetradecanoate (n-C14:0) → 7 Acetyl-CoA + AMP + 6 FADH2 + 6 H+ + 6 NADH + Diphosphate  (cytosol)

5. Fatty acid oxidation (octadecanoate)
   ATP + 9 CoA + 8 FAD + 8 H2O + 8 NAD+ + Octadecanoate (n-C18:0) → 9 Acetyl-CoA + AMP + 8 FADH2 + 8 H+ + 8 NADH + Diphosphate  (cytosol)

6. Fatty acid synthase  n C181
   4 H+ + Hexadecanoate (n-C16:0) + Malonyl CoA + 3 NADPH + O2 → CO2 + CoA + 3 H2O + 3 NADP+ + Octadecenoate (n-C18:1)  (cytosol)

Subsystem: Fatty Acid Metabolism